S1SBMLmodel (MolecularBioinformatics/NAD-GSMM): Folate mitochondrial
Organism: Homo sapiens
7 reactions and 5 genes.

1. r0514 Folate + NADPH + H+ --> Dihydrofolate + NADP+, EC 1.5.1.3
   NADPH + Folate <-> NADP + Dihydrofolate  (unknownCompartment2)
   Genes: DHFR2

2. r0226 Dihydrofolate + NADPH + H+ --> Tetrahydrofolate + NADP+, EC 1.5.1.3
   H + NADPH + Dihydrofolate <-> NADP + Tetrahydrofolate  (unknownCompartment2)
   Genes: DHFR2

3. FTHFLm Tetrahydrofolate + Formate + ATP --> ADP + Orthophosphate + 10-Formyltetrahydrofolate, EC 6.3.4.3
   ATP + Formate + Tetrahydrofolate <-> 10-Formyltetrahydrofolate + ADP + Orthophosphate  (unknownCompartment2)
   Genes: MTHFD1L

4. MTHFCm 5,10-Methenyltetrahydrofolate + H2O --> 10-Formyltetrahydrofolate + H+, EC 3.5.4.9
   H2O + 5,10-Methenyltetrahydrofolate <-> 10-Formyltetrahydrofolate + H  (unknownCompartment2)
   Genes: MTHFD2L or MTHFD2

5. FTHFDHm MitoCore 10-Formyltetrahydrofolate + NADP+ + H2O --> Tetrahydrofolate + CO2 + NADPH + H+, EC 1.5.1.6
   10-Formyltetrahydrofolate + H2O + NADP -> CO2 + H + NADPH + Tetrahydrofolate  (unknownCompartment2)
   Genes: ALDH1L2

6. MTHFDm 5,10-Methylenetetrahydrofolate + NADP+ --> 5,10-Methenyltetrahydrofolate + NADPH, EC 1.5.1.5
   5,10-Methenyltetrahydrofolate + NADPH -> 5,10-Methylenetetrahydrofolate + NADP  (unknownCompartment2)
   Genes: MTHFD2L

7. MTHFD2m 5,10-Methylenetetrahydrofolate + NAD+ --> 5,10-Methenyltetrahydrofolate + NADH, EC 1.5.1.15
   5,10-Methenyltetrahydrofolate + NADH -> 5,10-Methylenetetrahydrofolate + NAD  (unknownCompartment2)
   Genes: MTHFD2L or MTHFD2

Genes: DHFR2, MTHFD2L, MTHFD2, MTHFD1L, ALDH1L2